Pseudomonas_aeruginosa_X78812_SEED_model (liaochen1988/Source_code_for_Pseudomonas_Metabolomics_Paper): Inositol phosphate metabolism
Organism: Pseudomonas aeruginosa
6 reactions and 11 genes.
The model file names no subsystems; reactions are grouped by the subsystem or pathway that their identifiers have in BiGG, VMH, KEGG or MetaCyc, so a group may be only a fragment of its pathway.

- H2O + Inositol 1-phosphate => Phosphate + L-Inositol in the cytosol_0. 1D myo Inositol 1 phosphate phosphohydrolase (EC 3.1.3.25), encoded by fig|287.6638.peg.1187.
- H2O + 1-Phosphatidyl-1D-myo-inositol 3,4-bisphosphate <=> Phosphate + H+ + 1-Phosphatidyl-1D-myo-inositol 3-phosphate in the cytosol_0. 1-phosphatidyl-1D-myo-inositol-3,4-bisphosphate 4-phosphohydrolase (EC 3.1.3.66), encoded by fig|287.6638.peg.5519 or fig|287.6638.peg.5521.
- H2O + Inositol 3,4-bisphosphate <=> Phosphate + 2 H+ + Inositol 3-phosphate in the cytosol_0. D-myo-Inositol-3,4-bisphosphate 4-phosphohydrolase (EC 3.1.3.66), encoded by fig|287.6638.peg.5521 or fig|287.6638.peg.5519.
- H2O + Phytate <=> Phosphate + H+ + Inositol 1,2,3,5,6-pentakisphosphate in the cytosol_0. myo inositol hexakisphosphate 4 phosphohydrolase (EC 3.1.3.26, 3.1.3.62), encoded by fig|287.6638.peg.5643 or fig|287.6638.peg.359 or fig|287.6638.peg.1771 or fig|287.6638.peg.3401 or fig|287.6638.peg.5285 or fig|287.6638.peg.5904 or fig|287.6638.peg.4039.
- H2O + Inositol 4-phosphate => Phosphate + L-Inositol in the cytosol_0. 1D myo Inositol 4 phosphate phosphohydrolase (EC 3.1.3.25), encoded by fig|287.6638.peg.1187.
- ATP + Ins(1,4,5)P3 <=> ADP + Inositol 1,3,4,5-tetrakisphosphate in the cytosol_0. ATP:1D-myo-inositol-1,4,5-trisphosphate 3-phosphotransferase (EC 2.7.1.127), encoded by fig|287.6638.peg.2041.